Bproducta.tcds.top4.gramPosN.cim8.manual (NoraBeier/cAAMsGEMs_of_SIHUMIx): Murein Recycling
Organism: an organism or community that the file does not name
14 reactions and 10 genes.
The model file names no subsystems; reactions are grouped by the subsystem or pathway that their identifiers have in BiGG, VMH, KEGG or MetaCyc, so a group may be only a fragment of its pathway.

1. N-acetylglucosamine kinase, EC 2.7.1.59
   N-Acetyl-D-glucosamine + ATP => N-Acetyl-D-glucosamine 6-phosphate + ADP + H+  (cytosol)
   Genes: lcl_CP039126_1_prot_QMW81119_1_5546
   Rhea 17417, 17418; KEGG R01201; MetaNetX MNXR95249

2. L-alanyl-gamma-L-glutamate peptidase, EC 3.4.13.18
   L-alanine-L-glutamate + H2O => L-Alanine + L-Glutamate  (cytosol)
   Genes: lcl_CP039126_1_prot_QMW76236_1_144
   Rhea 29335, 29336; MetaNetX MNXR101011

3. Murein D,D-endopeptidase (murein5px4p) (periplasm)
   H2O + Two disacharide linked murein units, pentapeptide crosslinked tetrapeptide (A2pm->D-ala) (middle of chain) => Two linked disacharide pentapeptide and tetrapeptide murein units (uncrosslinked, middle of chain)  (periplasm)
   Genes: lcl_CP039126_1_prot_QMW76672_1_626
   MetaNetX MNXR101436

4. Murein D,D-endopeptidase (murein4px4px4p) (periplasm)
   H2O + Three disacharide linked murein units (tetrapeptide crosslinked tetrapeptide (A2pm->D-ala) & tetrapeptide corsslinked tetrapeptide (A2pm->D-ala)) (middle of chain) => Three disacharide linked murein units (tetrapeptide crosslinked tetrapeptide (A2pm->D-ala), one uncrosslinked tetrapaptide) (middle of chain)  (periplasm)
   Genes: lcl_CP039126_1_prot_QMW76672_1_626
   MetaNetX MNXR143211

5. Murein lytic transglycosylase (murein4px4p4p) (periplasm)
   Three disacharide linked murein units (tetrapeptide crosslinked tetrapeptide (A2pm->D-ala), one uncrosslinked tetrapaptide) (middle of chain) => N-Acetyl-D-glucosamine(anhydrous)N-Acetylmuramyl-tetrapeptide + Two disacharide linked murein units, tetrapeptide corsslinked tetrapeptide (A2pm->D-ala) (middle of chain)  (periplasm)
   MetaNetX MNXR143248

6. N-Acetyl-D-glucosamine(anhydrous)N-Acetylmuramyl-tetrapeptide amidase (periplasm)
   N-Acetyl-D-glucosamine(anhydrous)N-Acetylmuramyl-tetrapeptide + H2O => L-alanine-D-glutamate-meso-2,6-diaminoheptanedioate-D-alanine + N-Acetyl-D-glucosamine(anhydrous)N-Acetylmuramic acid  (periplasm)
   Genes: lcl_CP039126_1_prot_QMW77434_1_1459 or lcl_CP039126_1_prot_QMW77923_1_1992
   MetaNetX MNXR95546

7. Tetrapeptide (LalaDgluMdapDala) transport via ABC system (periplasm)
   L-alanine-D-glutamate-meso-2,6-diaminoheptanedioate-D-alanine [periplasm] + ATP [cytosol] + H2O [cytosol] => L-alanine-D-glutamate-meso-2,6-diaminoheptanedioate-D-alanine [cytosol] + ADP [cytosol] + H+ [cytosol] + Phosphate [cytosol]
   Genes: (lcl_CP039126_1_prot_QMW79104_1_3305 and lcl_CP039126_1_prot_QMW79755_1_4013) or (lcl_CP039126_1_prot_QMW79729_1_3981 and lcl_CP039126_1_prot_QMW79755_1_4013) or (lcl_CP039126_1_prot_QMW79729_1_3981 and lcl_CP039126_1_prot_QMW81022_1_5437) or (lcl_CP039126_1_prot_QMW81021_1_5436 and lcl_CP039126_1_prot_QMW81022_1_5437)
   MetaNetX MNXR95050

8. Tetrapeptide L,D-carboxypeptidase
   L-alanine-D-glutamate-meso-2,6-diaminoheptanedioate-D-alanine + H2O => L-alanine-D-glutamate-meso-2,6-diaminoheptanedioate + D-Alanine  (cytosol)
   MetaNetX MNXR95049

9. UDP-N-acetylmuramate:L-alanyl-gamma-D-glutamyl-meso-diaminopimelate ligase
   L-alanine-D-glutamate-meso-2,6-diaminoheptanedioate + ATP + UDP-N-acetylmuramate => ADP + H+ + Phosphate + UDP-N-acetylmuramoyl-L-alanyl-D-gamma-glutamyl-meso-2,6-diaminopimelate  (cytosol)
   MetaNetX MNXR143440

10. Murein D,D-endopeptidase (murein4px4p) (periplasm)
   H2O + Two disacharide linked murein units, tetrapeptide corsslinked tetrapeptide (A2pm->D-ala) (middle of chain) => Two linked disacharide tetrapeptide murein units (uncrosslinked, middle of chain)  (periplasm)
   Genes: lcl_CP039126_1_prot_QMW76672_1_626
   MetaNetX MNXR143210

11. Murein L,D-endopeptidase (murein5px3p) (periplasm)
   H2O + Two disacharide linked murein units, pentapeptide corsslinked tripeptide (A2pm->A2pm) (middle of chain) => Two linked disacharide pentapeptide and tripeptide murein units (uncrosslinked, middle of chain)  (periplasm)
   MetaNetX MNXR143243

12. Murein lytic transglycosylase (murein4p3p) (periplasm)
   Two linked disacharide tetrapeptide and tripeptide murein units (uncrosslinked, middle of chain) => N-Acetyl-D-glucosamine(anhydrous)N-Acetylmuramyl-tripeptide + N-Acetyl-D-glucosamine(anhydrous)N-Acetylmuramyl-tetrapeptide  (periplasm)
   MetaNetX MNXR143246

13. N-Acetyl-D-glucosamine(anhydrous)N-Acetylmuramyl-tripeptide amidase (periplasm)
   N-Acetyl-D-glucosamine(anhydrous)N-Acetylmuramyl-tripeptide + H2O => L-alanine-D-glutamate-meso-2,6-diaminoheptanedioate + N-Acetyl-D-glucosamine(anhydrous)N-Acetylmuramic acid  (periplasm)
   Genes: lcl_CP039126_1_prot_QMW77434_1_1459 or lcl_CP039126_1_prot_QMW77923_1_1992
   MetaNetX MNXR95543

14. Tripeptide (LalaDgluMdap) transport via ABC system (periplasm)
   L-alanine-D-glutamate-meso-2,6-diaminoheptanedioate [periplasm] + ATP [cytosol] + H2O [cytosol] => L-alanine-D-glutamate-meso-2,6-diaminoheptanedioate [cytosol] + ADP [cytosol] + H+ [cytosol] + Phosphate [cytosol]
   Genes: (lcl_CP039126_1_prot_QMW79104_1_3305 and lcl_CP039126_1_prot_QMW79755_1_4013) or (lcl_CP039126_1_prot_QMW79729_1_3981 and lcl_CP039126_1_prot_QMW79755_1_4013) or (lcl_CP039126_1_prot_QMW79729_1_3981 and lcl_CP039126_1_prot_QMW81022_1_5437) or (lcl_CP039126_1_prot_QMW81021_1_5436 and lcl_CP039126_1_prot_QMW81022_1_5437)
   MetaNetX MNXR94970